# Pantothenate and CoA biosynthesis - Corynebacterium pseudotuberculosis FRC41
KEGG pathway cpu00770
Organism: Corynebacterium pseudotuberculosis FRC41 (Prokaryotes > Bacteria > Actinomycetota > Corynebacterium)
Genes are placed on KEGG's reference pathway by orthology. The organism may not use every step.
Class: Metabolism > Metabolism of cofactors and vitamins

Coenzyme A biosynthesis, pantothenate => CoA (module M00120, complete in this genome)
1. Pantothenate => D-4'-Phosphopantothenate. ATP + Pantothenate <=> ADP + D-4'-Phosphopantothenate (R03018, EC 2.7.1.33). Catalysed by type I pantothenate kinase: CPFRC_03655.
2. D-4'-Phosphopantothenate => (R)-4'-Phosphopantothenoyl-L-cysteine. CTP + D-4'-Phosphopantothenate + L-Cysteine <=> CMP + Diphosphate + (R)-4'-Phosphopantothenoyl-L-cysteine (R04231, EC 6.3.2.5). Catalysed by phosphopantothenoylcysteine decarboxylase / phosphopantothenate---cysteine ligase: coaBC (CPFRC_05665).
3. (R)-4'-Phosphopantothenoyl-L-cysteine => Pantetheine 4'-phosphate. (R)-4'-Phosphopantothenoyl-L-cysteine <=> Pantetheine 4'-phosphate + CO2 (R03269, EC 4.1.1.36). Catalysed by phosphopantothenoylcysteine decarboxylase / phosphopantothenate---cysteine ligase: coaBC.
4. Pantetheine 4'-phosphate <=> Dephospho-CoA. ATP + Pantetheine 4'-phosphate <=> Diphosphate + Dephospho-CoA (R03035, EC 2.7.7.3). Catalysed by pantetheine-phosphate adenylyltransferase: coaD (CPFRC_04640).
5. Dephospho-CoA => CoA. ATP + Dephospho-CoA <=> ADP + CoA (R00130, EC 2.7.1.24). Catalysed by dephospho-CoA kinase: CPFRC_04700.

Further reactions
* L-Valine <=> 3-Methyl-2-oxobutanoic acid. L-Valine + 2-Oxoglutarate <=> 3-Methyl-2-oxobutanoic acid + L-Glutamate (R01214, EC 2.6.1.42). Catalysed by branched-chain amino acid aminotransferase: CPFRC_07220.
* (R)-Pantoate + beta-Alanine => Pantothenate. ATP + (R)-Pantoate + beta-Alanine <=> AMP + Diphosphate + Pantothenate (R02473, EC 6.3.2.1). Catalysed by pantoate--beta-alanine ligase: CPFRC_09040.
* CoA + Apo-[acyl-carrier protein] => Acyl-carrier protein + Adenosine 3',5'-bisphosphate. CoA + Apo-[acyl-carrier protein] <=> Adenosine 3',5'-bisphosphate + Acyl-carrier protein (R01625, EC 2.7.8.7). Catalysed by holo-[acyl-carrier protein] synthase: CPFRC_08280; enterobactin synthetase component D / holo-[acyl-carrier protein] synthase: CPFRC_06430.
* Acyl-carrier protein => Pantetheine 4'-phosphate + Apo-[acyl-carrier protein]. Acyl-carrier protein + H2O <=> Pantetheine 4'-phosphate + Apo-[acyl-carrier protein] (R01623, EC 3.1.4.14). Catalysed by [acyl-carrier-protein] phosphodiesterase: CPFRC_06435.
* Pyruvate => (S)-2-Acetolactate. (S)-2-Acetolactate + CO2 <=> 2 Pyruvate (R00226, EC 2.2.1.6). Catalysed by acetolactate synthase I/III small subunit: ilvN (CPFRC_04475).
* (S)-2-Acetolactate => (R)-2,3-Dihydroxy-3-methylbutanoate. (R)-2,3-Dihydroxy-3-methylbutanoate + NADP+ <=> (S)-2-Acetolactate + NADPH + H+ (R04439, EC 1.1.1.86). Catalysed by ketol-acid reductoisomerase: ilvC (CPFRC_04480).
* Pantetheine => Pantetheine 4'-phosphate. ATP + Pantetheine <=> ADP + Pantetheine 4'-phosphate (R02971, EC 2.7.1.33). Catalysed by type I pantothenate kinase: CPFRC_03655.
* N-((R)-Pantothenoyl)-L-cysteine => (R)-4'-Phosphopantothenoyl-L-cysteine. ATP + N-((R)-Pantothenoyl)-L-cysteine <=> ADP + (R)-4'-Phosphopantothenoyl-L-cysteine (R04391, EC 2.7.1.33). Catalysed by type I pantothenate kinase: CPFRC_03655.

Modules complete in this genome
* Coenzyme A biosynthesis, pantothenate => CoA (M00120)
